Arachidonic acid metabolism in Salmonella paratyphi B (strain ATCC BAA-1250 / SPB7)
Subsystem of Path2Models BMID000000142156, a genome-scale metabolic model of Salmonella paratyphi B (strain ATCC BAA-1250 / SPB7). It holds 4 reactions and 3 genes.
The model assigns no subsystems; reactions are grouped by the KEGG pathway of their KEGG reaction, so a group may be only a fragment of its pathway. Arrows are two-way because the pipeline did not curate directions.

1. Glutathione: 15-HPETE oxidoreductase (MNXR17089_i), EC 1.11.1.9
   15(S)-HPETE(1-) + 2 glutathione ⇌ glutathione disulfide(2-) + H2O + 15(S)-HETE(1-)  (intracellular)
   Genes: SPAB_01996
   KEGG R07035

2. Glutathione: 5-HPETE oxidoreductase (MNXR60350_i), EC 1.11.1.9
   2 glutathione + 5(S)-HPTE ⇌ glutathione disulfide(2-) + H2O + 5-hydroxy-6E,8Z,11Z,14Z-icosatetraenoate  (intracellular)
   Genes: SPAB_01996
   KEGG R07034

3. Phosphatidylcholine 2-acylhydrolase (MNXR48431_i), EC 3.1.1.4
   arachidonate + 1-acylglycerophosphocholine ⇌ a 1,2-diacyl-sn-glycero-3-phosphocholine + H2O  (intracellular)
   Genes: SPAB_04910
   KEGG R01317

4. (5-Glutamyl)-peptide:amino-acid 5-glutamyltransferase (MNXR59551_i), EC 2.3.2.2
   H(+) + an L-amino acid + leukotriene C4 ⇌ 5-L-glutamyl amino acid + leukotriene D4  (intracellular)
   Genes: SPAB_04412
   KEGG R03867